Pathway: Glycerolipid metabolism - Bacillus sp. ABP14
KEGG pathway baap00561
Organism: Bacillus sp. ABP14 (Prokaryotes > Bacteria > Bacilli > Bacillus)
Derived from the reference map by orthology, which does not show that the pathway is active here.
Only part of this genome's gene assignments is listed here.
Class: Metabolism > Lipid metabolism

Reactions:
* Diglucosyldiacylglycerol => Glycerophosphoglycoglycerolipid. Phosphatidylglycerol + Diglucosyldiacylglycerol <=> 1,2-Diacyl-sn-glycerol + Glycerophosphoglycoglycerolipid (R05081, EC 2.7.8.20). Catalysed by lipoteichoic acid synthase: BGI23_17980.
* alpha-Kojibiosyldiacylglycerol => Glycerophosphoglycoglycerolipid. Phosphatidylglycerol + alpha-Kojibiosyldiacylglycerol <=> 1,2-Diacyl-sn-glycerol + Glycerophosphoglycoglycerolipid (R10849, EC 2.7.8.20). Catalysed by lipoteichoic acid synthase: BGI23_17980.
* D-Glyceraldehyde <=> D-Glycerate. D-Glyceraldehyde + NAD+ + H2O <=> D-Glycerate + NADH + H+ (R01752, EC 1.2.1.3). Catalysed by aldehyde dehydrogenase (NAD+): BGI23_06535.
